gluconeogenesis II (Methanobacterium thermoautotrophicum) in Ruminococcus sp. 5
Subsystem of Generated by homology with MetaCyc database (JunGeng/Microbiota-D3), a genome-scale metabolic model of Ruminococcus sp. 5. It holds 8 reactions and 11 genes.

reaction | equation | compartment | EC | gene rule | PMID
F16ALDOLASE-RXN: fructose-bisphosphate aldolase;fructose-1,6-bisphosphate aldolase;D-fructose-1,6-bisphosphate D-glyceraldehyde-3-phosphate-lyase (glycerone-phosphate-forming);fructose bisphosphate aldolase;D-fructose 1,6-bisphosphate aldolase | beta-D-fructose 1,6-bisphosphate <=> glycerone phosphate + D-glyceraldehyde 3-phosphate | system | 4.1.2.13 | WP_008707962.1 | -
TRIOSEPISOMERIZATION-RXN: triose phosphate isomerase;D-glyceraldehyde-3-phosphate aldose-ketose-isomerase;triosephosphate isomerase;triose-phosphate isomerase | D-glyceraldehyde 3-phosphate <=> glycerone phosphate | system | 5.3.1.1 | WP_008704058.1 or WP_008704060.1 | -
3PGAREARR-RXN: 2,3-bisphosphoglycerate-independent phosphoglycerate mutase;2,3-bisphosphoglycerate-dependent phosphoglycerate mutase;cofactor-independent phosphoglycerate mutase | 2-phospho-D-glycerate <=> 3-phospho-D-glycerate | system | 5.4.2.12 | WP_008704048.1 | -
2PGADEHYDRAT-RXN: enolase;phosphoglycerate enolase;phosphopyruvate hydratase | 2-phospho-D-glycerate <=> phosphoenolpyruvate + H2O | system | 4.2.1.11 | WP_008708204.1 or WP_044952547.1 | -
PEPDEPHOS-RXN: pyruvate kinase | ADP + phosphoenolpyruvate + H+ => ATP + pyruvate | system | 2.7.1.40 | WP_008706820.1 | -
PYRUFLAVREDUCT-RXN: pyruvate synthase;pyruvate:ferredoxin oxidoreductase;pyruvate ferredoxin oxidoreductase;pyruvate-ferredoxin oxidoreductase | CoA + 2 Oxidized-ferredoxins + pyruvate <=> acetyl-CoA + CO2 + H+ + 2 Reduced-ferredoxins | system | 1.2.7.1 | WP_008703294.1 | -
PYRUVATE-CARBOXYLASE-RXN: pyruvate carboxylase | ATP + hydrogencarbonate + pyruvate => ADP + oxaloacetate + H+ + phosphate | system | 6.4.1.1 | WP_008704465.1 or WP_008707547.1 | -
PGLUCISOM-RXN: phosphohexose isomerase;phosphoglucose isomerase;glucose-6-phosphate isomerase;Glucose-6-phosphate isomerase;glucose 6-phosphate isomerase | D-glucose-6-phosphate <=> beta-D-fructofuranose 6-phosphate | system | 5.3.1.9 | WP_008705267.1 | -